One subsystem of filtered-Reactions.tbl (DriesClose/Validation-PaRMMoSaHN), a genome-scale metabolic model of an organism or community that the file does not name: 3 reactions and 1 gene.

1. L-Leucine:2-oxoglutarate aminotransferase, EC 2.6.1.42
   2-Oxoglutarate + L-Leucine <=> L-Glutamate + 4MOP  (cytosol)
   Genes: HFBJIN_05660
   KEGG R01090; MetaNetX MNXR96229

2. L-Valine:2-oxoglutarate aminotransferase, EC 2.6.1.42
   2-Oxoglutarate + L-Valine <=> L-Glutamate + 3-Methyl-2-oxobutanoate  (cytosol)
   Genes: HFBJIN_05660
   KEGG R01214; MetaNetX MNXR96230

3. L-Isoleucine:2-oxoglutarate aminotransferase, EC 2.6.1.42
   2-Oxoglutarate + L-Isoleucine <=> L-Glutamate + 3MOP  (cytosol)
   Genes: HFBJIN_05660
   KEGG R02199; MetaNetX MNXR96228

Subsystem: L-valine degradation III (oxidative Stickland reaction)